One subsystem of 87541.3 (emmamglass/ProbioticsAndWomensHealth), a genome-scale metabolic model of Aerococcus christensenii: 3 reactions and 8 genes.
The model file names no subsystems; reactions are grouped by the subsystem or pathway that their identifiers have in BiGG, VMH, KEGG or MetaCyc, so a group may be only a fragment of its pathway.
Identifiers like bfx:BC359_08495 are KEGG genes, often of other species, which seem to stand in for this genome's matching genes.

1. 5-amino-6-(5-phosphoribitylamino)uracil phosphatase, EC 3.1.3.-, 3.1.3.104
   5-Amino-6--5-phosphoribitylaminouracil + H2O => 4--1-D-Ribitylamino-5-aminouracil + Phosphate  (cytosol)
   Genes: bfx:BC359_08495 or gli:GLN3_03230 or ppsc:EHS13_08665 or pof:GS400_19460 or anm:GFC28_401 or vil:CFK37_10160

2. ATP:riboflavin 5'-phosphotransferase, EC 2.7.1.26
   Riboflavin + ATP <=> FMN + ADP  (cytosol)
   Genes: sbr:SY1_23010 or acg:AWM71_07165

3. ATP:FMN adenylyltransferase, EC 2.7.7.2
   ATP + FMN => FAD + PPi  (cytosol)
   Genes: sbr:SY1_23010 or acg:AWM71_07165

Genes: bfx:BC359_08495, gli:GLN3_03230, ppsc:EHS13_08665, pof:GS400_19460, anm:GFC28_401, vil:CFK37_10160, sbr:SY1_23010, acg:AWM71_07165

Subsystem: Riboflavin metabolism